AGORA2 Klebsiella pneumoniae subsp pneumoniae LZ: Fatty acid synthesis
Organism: Klebsiella pneumoniae subsp pneumoniae LZ
137 reactions and 20 genes.
Reactions are grouped by the subsystem they have in other AGORA2 strains.

reaction | equation | compartment | EC | gene rule | PMID
acyl-CoA dehydrogeanse (hexanoyl-CoA), irreversible | FAD + Hexanoyl-CoA (n-C6:0CoA) -> FADH2 + trans-Hex-2-enoyl-CoA | cytoplasm | - | Y1W_RS0108730 or WP_016946553.1 or Y1W_RS0108720 | -
acyl-CoA dehydrogenase (octanoyl-CoA) | FAD + Octanoyl-CoA (n-C8:0CoA) <-> FADH2 + trans-Oct-2-enoyl-CoA | cytoplasm | 1.3.3.6, 1.3.8.7, 1.3.8.8 | Y1W_RS0108720 or WP_016946553.1 or Y1W_RS0108730 | -
3-hydroxyacyl-CoA dehydratase (3-hydroxyoctanoyl-CoA) | (S)-3-Hydroxyoctanoyl-CoA <-> H2O + trans-Oct-2-enoyl-CoA | cytoplasm | 4.2.1.17 | Y1W_RS0118270 or Y1W_RS0113360 | -
acyl-CoA dehydrogenase (decanoyl-CoA) | Decanoyl-CoA (n-C10:0CoA) + FAD <-> trans-Dec-2-enoyl-CoA + FADH2 | cytoplasm | 1.3.99.3 | Y1W_RS0108730 or WP_016946553.1 or Y1W_RS0108720 | -
3-hydroxyacyl-CoA dehydratase (3-hydroxydecanoyl-CoA) | (S)-3-Hydroxydecanoyl-CoA <-> trans-Dec-2-enoyl-CoA + H2O | cytoplasm | 4.2.1.17 | Y1W_RS0118270 or Y1W_RS0113360 | -
acyl-CoA dehydrogenase (dodecanoyl-CoA) | Dodecanoyl-CoA (n-C12:0CoA) + FAD <-> trans-Dodec-2-enoyl-CoA + FADH2 | cytoplasm | 1.3.3.6, 1.3.8.7, 1.3.8.8 | WP_016946553.1 or Y1W_RS0108720 or Y1W_RS0108730 | -
3-hydroxyacyl-CoA dehydratase (3-hydroxydodecanoyl-CoA) | (S)-3-Hydroxydodecanoyl-CoA <-> trans-Dodec-2-enoyl-CoA + H2O | cytoplasm | 4.2.1.17 | Y1W_RS0113360 or Y1W_RS0118270 | -
10-methyl-trans-undec-2-enoyl-ACPNAD+ oxidoreductase (A-specific) | 10-methyl-trans-undec-2-enoyl-ACP + H+ + NADH -> 10-methyl-undecanoyl-ACP + NAD+ | cytoplasm | 1.3.1.9 | Y1W_RS0122255 | -
10-methyl-undecanoyl-ACPmalonyl-[acyl-carrier-protein] C-acyltransferase (decarboxylating) | 10-methyl-undecanoyl-ACP + H+ + Malonyl-[acyl-carrier protein] -> 12-methyl-3-oxo-tridecanoyl-ACP + acyl carrier protein + CO2 | cytoplasm | 2.3.1.41 | Y1W_RS0109895 and Y1W_RS0109875 | -
12-methyl-3-oxo-tridecanoyl-ACPNADP+ oxidoreductase | 12-methyl-3-oxo-tridecanoyl-ACP + H+ + NADPH <-> 12-methyl-3-hydroxy-tridecanoyl-ACP + NADP+ | cytoplasm | 1.1.1.100 | Y1W_RS0109885 or Y1W_RS0124205 or Y1W_RS0109465 or Y1W_RS0105145 | -
Fatty-acyl-ACP synthase (n-C14:0ACP), reversed | acyl carrier protein + CO2 + H2O + Myristoyl-ACP (n-C14:0ACP) + 2 NADP+ -> Dodecanoyl-ACP (n-C12:0ACP) + 3 H+ + Malonyl-[acyl-carrier protein] + 2 NADPH | cytoplasm | - | - | -
3-oxoacyl-[acyl-carrier-protein] synthase (n-C14:0) | Dodecanoyl-ACP (n-C12:0ACP) + H+ + Malonyl-[acyl-carrier protein] -> 3-Oxotetradecanoyl-[acyl-carrier protein] + acyl carrier protein + CO2 | cytoplasm | 2.3.1.41 | (Y1W_RS0109895 and Y1W_RS0109875) or Y1W_RS0113410 | -
3-oxoacyl-[acyl-carrier-protein] reductase (n-C14:0) | 3-Oxotetradecanoyl-[acyl-carrier protein] + H+ + NADPH <-> (R)-3-Hydroxytetradecanoyl-[acyl-carrier protein] + NADP+ | cytoplasm | 1.1.1.100 | Y1W_RS0109465 or Y1W_RS0105145 or Y1W_RS0124205 or Y1W_RS0109885 | -
3-hydroxyacyl-[acyl-carrier-protein] dehydratase (n-C14:0) | (R)-3-Hydroxytetradecanoyl-[acyl-carrier protein] -> H2O + trans-Tetradec-2-enoyl-[acyl-carrier protein] | cytoplasm | 4.2.1.59 | - | -
enoyl-[acyl-carrier-protein] reductase (NADH) (n-C14:0) | H+ + NADH + trans-Tetradec-2-enoyl-[acyl-carrier protein] -> Myristoyl-ACP (n-C14:0ACP) + NAD+ | cytoplasm | 1.3.1.9 | Y1W_RS0122255 | -
3-oxoacyl-[acyl-carrier-protein] synthase (n-C16:0) | H+ + Malonyl-[acyl-carrier protein] + Myristoyl-ACP (n-C14:0ACP) -> 3-Oxohexadecanoyl-[acyl-carrier protein] + acyl carrier protein + CO2 | cytoplasm | 2.3.1.41 | (Y1W_RS0109875 and Y1W_RS0109895) or Y1W_RS0113410 | -
3-oxoacyl-[acyl-carrier-protein] reductase (n-C16:0) | 3-Oxohexadecanoyl-[acyl-carrier protein] + H+ + NADPH <-> R-3-hydroxypalmitoyl-[acyl-carrier protein] + NADP+ | cytoplasm | 1.1.1.100 | Y1W_RS0105145 or Y1W_RS0109465 or Y1W_RS0109885 or Y1W_RS0124205 | -
3-oxoacyl-[acyl-carrier-protein] synthase (n-C10:0) | H+ + Malonyl-[acyl-carrier protein] + Octanoyl-ACP (n-C8:0ACP) -> 3-Oxodecanoyl-[acyl-carrier protein] + acyl carrier protein + CO2 | cytoplasm | 2.3.1.41 | (Y1W_RS0109895 and Y1W_RS0109875) or Y1W_RS0113410 | -
3-oxoacyl-[acyl-carrier-protein] reductase (n-C10:0) | 3-Oxodecanoyl-[acyl-carrier protein] + H+ + NADPH <-> (R)-3-Hydroxydecanoyl-[acyl-carrier protein] + NADP+ | cytoplasm | 1.1.1.100 | Y1W_RS0124205 or Y1W_RS0109885 or Y1W_RS0109465 or Y1W_RS0105145 | -
3-hydroxyacyl-[acyl-carrier-protein] dehydratase (n-C10:0) | (R)-3-Hydroxydecanoyl-[acyl-carrier protein] -> H2O + trans-Dec-2-enoyl-[acyl-carrier protein] | cytoplasm | 4.2.1.59 | - | -
enoyl-[acyl-carrier-protein] reductase (NADH) (n-C10:0) | H+ + NADH + trans-Dec-2-enoyl-[acyl-carrier protein] -> Decanoyl-ACP (n-C10:0ACP) + NAD+ | cytoplasm | 1.3.1.9 | Y1W_RS0122255 | -
3-oxoacyl-[acyl-carrier-protein] synthase (n-C12:0) | Decanoyl-ACP (n-C10:0ACP) + H+ + Malonyl-[acyl-carrier protein] -> 3-Oxododecanoyl-[acyl-carrier protein] + acyl carrier protein + CO2 | cytoplasm | 2.3.1.41 | (Y1W_RS0109895 and Y1W_RS0109875) or Y1W_RS0113410 | -
3-oxoacyl-[acyl-carrier-protein] reductase (n-C12:0) | 3-Oxododecanoyl-[acyl-carrier protein] + H+ + NADPH <-> (R)-3-Hydroxydodecanoyl-[acyl-carrier protein] + NADP+ | cytoplasm | 1.1.1.100 | Y1W_RS0105145 or Y1W_RS0109465 or Y1W_RS0124205 or Y1W_RS0109885 | -
3-hydroxyacyl-[acyl-carrier-protein] dehydratase (n-C12:0) | (R)-3-Hydroxydodecanoyl-[acyl-carrier protein] -> H2O + trans-Dodec-2-enoyl-[acyl-carrier protein] | cytoplasm | 4.2.1.59 | - | -
enoyl-[acyl-carrier-protein] reductase (NADH) (n-C12:0) | H+ + NADH + trans-Dodec-2-enoyl-[acyl-carrier protein] -> Dodecanoyl-ACP (n-C12:0ACP) + NAD+ | cytoplasm | 1.3.1.9 | Y1W_RS0122255 | -
10-methyl-dodecanoyl-ACPmalonyl-[acyl-carrier-protein] C-acyltransferase (decarboxylating) | 10-methyl-dodecanoyl-ACP + H+ + Malonyl-[acyl-carrier protein] -> 12-methyl-3-oxo-tetra-decanoyl-ACP + acyl carrier protein + CO2 | cytoplasm | 2.3.1.41 | Y1W_RS0109895 and Y1W_RS0109875 | -
12-methyl-3-oxo-tetra-decanoyl-ACPNADP+ oxidoreductase | 12-methyl-3-oxo-tetra-decanoyl-ACP + H+ + NADPH <-> 12-methyl-3-hydroxy-tetra-decanoyl-ACP + NADP+ | cytoplasm | 1.1.1.100 | Y1W_RS0105145 or Y1W_RS0109465 or Y1W_RS0109885 or Y1W_RS0124205 | -
12-methyl-3-hydroxy-tetra-decanoyl-ACP hydro-lyase | 12-methyl-3-hydroxy-tetra-decanoyl-ACP -> 12-methyl-trans-tetra-dec-2-enoyl-ACP + H2O | cytoplasm | 4.2.1.59 | - | -
12-methyl-trans-tetra-dec-2-enoyl-ACPNAD+ oxidoreductase (A-specific) | 12-methyl-trans-tetra-dec-2-enoyl-ACP + H+ + NADH -> 12-methyl-tetra-decanoyl-ACP + NAD+ | cytoplasm | 1.3.1.9 | Y1W_RS0122255 | -
12-methyl-tetra-decanoyl-ACPmalonyl-[acyl-carrier-protein] C-acyltransferase (decarboxylating) | 12-methyl-tetra-decanoyl-ACP + H+ + Malonyl-[acyl-carrier protein] -> 14-methyl-3-oxo-hexa-decanoyl-ACP + acyl carrier protein + CO2 | cytoplasm | 2.3.1.41 | Y1W_RS0109875 and Y1W_RS0109895 | -
14-methyl-3-oxo-hexa-decanoyl-ACPNADP+ oxidoreductase | 14-methyl-3-oxo-hexa-decanoyl-ACP + H+ + NADPH <-> 14-methyl-3-hydroxy-hexa-decanoyl-ACP + NADP+ | cytoplasm | 1.1.1.100 | Y1W_RS0105145 or Y1W_RS0109465 or Y1W_RS0124205 or Y1W_RS0109885 | -
14-methyl-3-hydroxy-hexa-decanoyl-ACP hydro-lyase | 14-methyl-3-hydroxy-hexa-decanoyl-ACP -> 14-methyl-trans-hexa-dec-2-enoyl-ACP + H2O | cytoplasm | 4.2.1.59 | - | -
14-methyl-trans-hexa-dec-2-enoyl-ACPNAD+ oxidoreductase (A-specific) | 14-methyl-trans-hexa-dec-2-enoyl-ACP + H+ + NADH -> 14-methyl-hexa-decanoyl-ACP + NAD+ | cytoplasm | 1.3.1.9 | Y1W_RS0122255 | -
11-methyl-dodecanoyl-ACPmalonyl-[acyl-carrier-protein] C-acyltransferase (decarboxylating) | 11-methyl-dodecanoyl-ACP + H+ + Malonyl-[acyl-carrier protein] -> 13-methyl-3-oxo-tetra-decanoyl-ACP + acyl carrier protein + CO2 | cytoplasm | 2.3.1.41 | Y1W_RS0109875 and Y1W_RS0109895 | -
13-methyl-3-oxo-tetra-decanoyl-ACPNADP+ oxidoreductase | 13-methyl-3-oxo-tetra-decanoyl-ACP + H+ + NADPH <-> 13-methyl-3-hydroxy-tetra-decanoyl-ACP + NADP+ | cytoplasm | 1.1.1.100 | Y1W_RS0109885 or Y1W_RS0124205 or Y1W_RS0105145 or Y1W_RS0109465 | -
13-methyl-3-hydroxy-tetra-decanoyl-ACP hydro-lyase | 13-methyl-3-hydroxy-tetra-decanoyl-ACP -> 13-methyl-trans-tetra-dec-2-enoyl-ACP + H2O | cytoplasm | 4.2.1.59 | - | -
13-methyl-trans-tetra-dec-2-enoyl-ACPNAD+ oxidoreductase (A-specific) | 13-methyl-trans-tetra-dec-2-enoyl-ACP + H+ + NADH -> 13-methyl-tetra-decanoyl-ACP + NAD+ | cytoplasm | 1.3.1.9 | Y1W_RS0122255 | -
13-methyl-tetra-decanoyl-ACPmalonyl-[acyl-carrier-protein] C-acyltransferase (decarboxylating) | 13-methyl-tetra-decanoyl-ACP + H+ + Malonyl-[acyl-carrier protein] -> 15-methyl-3-oxo-hexa-decanoyl-ACP + acyl carrier protein + CO2 | cytoplasm | 2.3.1.41 | Y1W_RS0109875 and Y1W_RS0109895 | -
15-methyl-3-oxo-hexa-decanoyl-ACPNADP+ oxidoreductase | 15-methyl-3-oxo-hexa-decanoyl-ACP + H+ + NADPH <-> 15-methyl-3-hydroxy-hexa-decanoyl-ACP + NADP+ | cytoplasm | 1.1.1.100 | Y1W_RS0109465 or Y1W_RS0105145 or Y1W_RS0124205 or Y1W_RS0109885 | -
15-methyl-3-hydroxy-hexa-decanoyl-ACP hydro-lyase | 15-methyl-3-hydroxy-hexa-decanoyl-ACP -> 15-methyl-trans-hexa-dec-2-enoyl-ACP + H2O | cytoplasm | 4.2.1.59 | - | -
15-methyl-trans-hexa-dec-2-enoyl-ACPNAD+ oxidoreductase (A-specific) | 15-methyl-trans-hexa-dec-2-enoyl-ACP + H+ + NADH -> 15-methyl-hexa-decanoyl-ACP + NAD+ | cytoplasm | 1.3.1.9 | Y1W_RS0122255 | -
12-methyl-tridecanoyl-ACPmalonyl-[acyl-carrier-protein] C-acyltransferase (decarboxylating) | 12-methyl-tridecanoyl-ACP + H+ + Malonyl-[acyl-carrier protein] -> 14-methyl-3-oxo-pentadecanoyl-ACP + acyl carrier protein + CO2 | cytoplasm | 2.3.1.41 | Y1W_RS0109895 and Y1W_RS0109875 | -
14-methyl-3-oxo-pentadecanoyl-ACPNADP+ oxidoreductase | 14-methyl-3-oxo-pentadecanoyl-ACP + H+ + NADPH <-> 14-methyl-3-hydroxy-pentadecanoyl-ACP + NADP+ | cytoplasm | 1.1.1.100 | Y1W_RS0109465 or Y1W_RS0105145 or Y1W_RS0109885 or Y1W_RS0124205 | -
3-oxoacyl-[acyl-carrier-protein] synthase (n-C18:0) | H+ + Malonyl-[acyl-carrier protein] + Palmitoyl-ACP (n-C16:0ACP) -> 3-Oxooctadecanoyl-[acyl-carrier protein] + acyl carrier protein + CO2 | cytoplasm | 2.3.1.41 | Y1W_RS0109895 and Y1W_RS0109875 | -
3-oxoacyl-[acyl-carrier-protein] reductase (n-C18:0) | 3-Oxooctadecanoyl-[acyl-carrier protein] + H+ + NADPH <-> (R)-3-Hydroxyoctadecanoyl-[acyl-carrier protein] + NADP+ | cytoplasm | 1.1.1.100 | Y1W_RS0124205 or Y1W_RS0109885 or Y1W_RS0109465 or Y1W_RS0105145 | -
3-hydroxyacyl-[acyl-carrier-protein] dehydratase (n-C18:0) | (R)-3-Hydroxyoctadecanoyl-[acyl-carrier protein] -> H2O + trans-octadec-2-enoyl-[acyl-carrier protein] | cytoplasm | 4.2.1.59 | - | -
enoyl-[acyl-carrier-protein] reductase (NADH) (n-C18:0) | H+ + NADH + trans-octadec-2-enoyl-[acyl-carrier protein] -> NAD+ + Octadecanoyl-ACP (n-C18:0ACP) | cytoplasm | 1.3.1.9 | Y1W_RS0122255 | -
2-methylpropionyl-ACPmalonyl-[acyl-carrier-protein] C-acyltransferase (decarboxylating) | 2-methylpropionyl-ACP,isobutyryl-ACP + H+ + Malonyl-[acyl-carrier protein] -> 4-methyl-3-oxo-pentanoyl-ACP + acyl carrier protein + CO2 | cytoplasm | 2.3.1.41 | Y1W_RS0109875 and Y1W_RS0109895 | -
4-methyl-3-oxo-pentanoyl-ACPNADP+ oxidoreductase | 4-methyl-3-oxo-pentanoyl-ACP + H+ + NADPH <-> 4-methyl-3-hydroxy-pentanoyl-ACP + NADP+ | cytoplasm | 1.1.1.100 | Y1W_RS0105145 or Y1W_RS0109465 or Y1W_RS0109885 or Y1W_RS0124205 | -
3-methylbutanoyl-ACPmalonyl-[acyl-carrier-protein] C-acyltransferase (decarboxylating) | 3-methylbutanoyl-ACP,isovaleryl-ACP + H+ + Malonyl-[acyl-carrier protein] -> 5-methyl-3-oxo-hexanoyl-ACP + acyl carrier protein + CO2 | cytoplasm | 2.3.1.41 | Y1W_RS0109875 and Y1W_RS0109895 | -
5-methyl-3-oxo-hexanoyl-ACPNADP+ oxidoreductase | 5-methyl-3-oxo-hexanoyl-ACP + H+ + NADPH <-> 5-methyl-3-hydroxy-hexanoyl-ACP + NADP+ | cytoplasm | 1.1.1.100 | Y1W_RS0109465 or Y1W_RS0105145 or Y1W_RS0124205 or Y1W_RS0109885 | -
5-methyl-3-hydroxy-hexanoyl-ACP hydro-lyase | 5-methyl-3-hydroxy-hexanoyl-ACP -> 5-methyl-trans-hex-2-enoyl-ACP + H2O | cytoplasm | 4.2.1.59 | - | -
5-methyl-trans-hex-2-enoyl-ACPNAD+ oxidoreductase (A-specific) | 5-methyl-trans-hex-2-enoyl-ACP + H+ + NADH -> 5-methyl-hexanoyl-ACP + NAD+ | cytoplasm | 1.3.1.9 | Y1W_RS0122255 | -
5-methyl-hexanoyl-ACPmalonyl-[acyl-carrier-protein] C-acyltransferase (decarboxylating) | 5-methyl-hexanoyl-ACP + H+ + Malonyl-[acyl-carrier protein] -> 7-methyl-3-oxo-octanoyl-ACP + acyl carrier protein + CO2 | cytoplasm | 2.3.1.41 | Y1W_RS0109875 and Y1W_RS0109895 | -
7-methyl-3-oxo-octanoyl-ACPNADP+ oxidoreductase | 7-methyl-3-oxo-octanoyl-ACP + H+ + NADPH <-> 7-methyl-3-hydroxy-octanoyl-ACP + NADP+ | cytoplasm | 1.1.1.100 | Y1W_RS0109885 or Y1W_RS0124205 or Y1W_RS0105145 or Y1W_RS0109465 | -
7-methyl-3-hydroxy-octanoyl-ACP hydro-lyase | 7-methyl-3-hydroxy-octanoyl-ACP -> 7-methyl-trans-oct-2-enoyl-ACP + H2O | cytoplasm | 4.2.1.59 | - | -
7-methyl-trans-oct-2-enoyl-ACPNAD+ oxidoreductase (A-specific) | 7-methyl-trans-oct-2-enoyl-ACP + H+ + NADH -> 7-methyl-octanoyl-ACP + NAD+ | cytoplasm | 1.3.1.9 | Y1W_RS0122255 | -
7-methyl-octanoyl-ACPmalonyl-[acyl-carrier-protein] C-acyltransferase (decarboxylating) | 7-methyl-octanoyl-ACP + H+ + Malonyl-[acyl-carrier protein] -> 9-methyl-3-oxo-decanoyl-ACP + acyl carrier protein + CO2 | cytoplasm | 2.3.1.41 | Y1W_RS0109875 and Y1W_RS0109895 | -
9-methyl-3-oxo-decanoyl-ACPNADP+ oxidoreductase | 9-methyl-3-oxo-decanoyl-ACP + H+ + NADPH <-> 9-methyl-3-hydroxy-decanoyl-ACP + NADP+ | cytoplasm | 1.1.1.100 | Y1W_RS0109885 or Y1W_RS0124205 or Y1W_RS0105145 or Y1W_RS0109465 | -
9-methyl-3-hydroxy-decanoyl-ACP hydro-lyase | 9-methyl-3-hydroxy-decanoyl-ACP -> 9-methyl-trans-dec-2-enoyl-ACP + H2O | cytoplasm | 4.2.1.59 | - | -
9-methyl-trans-dec-2-enoyl-ACPNAD+ oxidoreductase (A-specific) | 9-methyl-trans-dec-2-enoyl-ACP + H+ + NADH -> 9-methyl-decanoyl-ACP + NAD+ | cytoplasm | 1.3.1.9 | Y1W_RS0122255 | -
9-methyl-decanoyl-ACPmalonyl-[acyl-carrier-protein] C-acyltransferase (decarboxylating) | 9-methyl-decanoyl-ACP + H+ + Malonyl-[acyl-carrier protein] -> 11-methyl-3-oxo-dodecanoyl-ACP + acyl carrier protein + CO2 | cytoplasm | 2.3.1.41 | Y1W_RS0109895 and Y1W_RS0109875 | -
11-methyl-3-oxo-dodecanoyl-ACPNADP+ oxidoreductase | 11-methyl-3-oxo-dodecanoyl-ACP + H+ + NADPH <-> 11-methyl-3-hydroxy-dodecanoyl-ACP + NADP+ | cytoplasm | 1.1.1.100 | Y1W_RS0105145 or Y1W_RS0109465 or Y1W_RS0124205 or Y1W_RS0109885 | -
11-methyl-3-hydroxy-dodecanoyl-ACP hydro-lyase | 11-methyl-3-hydroxy-dodecanoyl-ACP -> 11-methyl-trans-dodec-2-enoyl-ACP + H2O | cytoplasm | 4.2.1.59 | - | -
11-methyl-trans-dodec-2-enoyl-ACPNAD+ oxidoreductase (A-specific) | 11-methyl-trans-dodec-2-enoyl-ACP + H+ + NADH -> 11-methyl-dodecanoyl-ACP + NAD+ | cytoplasm | 1.3.1.9 | Y1W_RS0122255 | -
4-methyl-3-oxo-hexanoyl-ACPmalonyl-[acyl-carrier-protein] C-acyltransferase (decarboxylating) | 2-methylbutanoyl-ACP,2-methylbutyryl-ACP + H+ + Malonyl-[acyl-carrier protein] -> 4-methyl-3-oxo-hexanoyl-ACP + acyl carrier protein + CO2 | cytoplasm | 2.3.1.41 | Y1W_RS0109895 and Y1W_RS0109875 | -
4-methyl-3-oxo-hexanoyl-ACPNADP+ oxidoreductase | 4-methyl-3-oxo-hexanoyl-ACP + H+ + NADPH <-> 4-methyl-3-hydroxy-hexanoyl-ACP + NADP+ | cytoplasm | 1.1.1.100 | Y1W_RS0124205 or Y1W_RS0109885 or Y1W_RS0105145 or Y1W_RS0109465 | -
4-methyl-3-hydroxy-hexanoyl-ACP hydro-lyase | 4-methyl-3-hydroxy-hexanoyl-ACP -> 4-methyl-trans-hex-2-enoyl-ACP + H2O | cytoplasm | 4.2.1.59 | - | -
4-methyl-trans-hex-2-enoyl-ACPNAD+ oxidoreductase (A-specific) | 4-methyl-trans-hex-2-enoyl-ACP + H+ + NADH -> 4-methyl-hexanoyl-ACP + NAD+ | cytoplasm | 1.3.1.9 | Y1W_RS0122255 | -
4-methyl-hexanoyl-ACPmalonyl-[acyl-carrier-protein] C-acyltransferase (decarboxylating) | 4-methyl-hexanoyl-ACP + H+ + Malonyl-[acyl-carrier protein] -> 6-methyl-3-oxo-octanoyl-ACP + acyl carrier protein + CO2 | cytoplasm | 2.3.1.41 | Y1W_RS0109895 and Y1W_RS0109875 | -
6-methyl-3-oxo-octanoyl-ACPNADP+ oxidoreductase | 6-methyl-3-oxo-octanoyl-ACP + H+ + NADPH <-> 6-methyl-3-hydroxy-octanoyl-ACP + NADP+ | cytoplasm | 1.1.1.100 | Y1W_RS0124205 or Y1W_RS0109885 or Y1W_RS0105145 or Y1W_RS0109465 | -
6-methyl-3-hydroxy-octanoyl-ACP hydro-lyase | 6-methyl-3-hydroxy-octanoyl-ACP -> 6-methyl-trans-oct-2-enoyl-ACP + H2O | cytoplasm | 4.2.1.59 | - | -
6-methyl-trans-oct-2-enoyl-ACPNAD+ oxidoreductase (A-specific) | 6-methyl-trans-oct-2-enoyl-ACP + H+ + NADH -> 6-methyl-octanoyl-ACP + NAD+ | cytoplasm | 1.3.1.9 | Y1W_RS0122255 | -
6-methyl-octanoyl-ACPmalonyl-[acyl-carrier-protein] C-acyltransferase (decarboxylating) | 6-methyl-octanoyl-ACP + H+ + Malonyl-[acyl-carrier protein] -> 8-methyl-3-oxo-decanoyl-ACP + acyl carrier protein + CO2 | cytoplasm | 2.3.1.41 | Y1W_RS0109895 and Y1W_RS0109875 | -
8-methyl-3-oxo-decanoyl-ACPNADP+ oxidoreductase | 8-methyl-3-oxo-decanoyl-ACP + H+ + NADPH <-> 8-methyl-3-hydroxy-decanoyl-ACP + NADP+ | cytoplasm | 1.1.1.100 | Y1W_RS0109885 or Y1W_RS0124205 or Y1W_RS0109465 or Y1W_RS0105145 | -
8-methyl-3-hydroxy-decanoyl-ACP hydro-lyase | 8-methyl-3-hydroxy-decanoyl-ACP -> 8-methyl-trans-dec-2-enoyl-ACP + H2O | cytoplasm | 4.2.1.59 | - | -
8-methyl-trans-dec-2-enoyl-ACPNAD+ oxidoreductase (A-specific) | 8-methyl-trans-dec-2-enoyl-ACP + H+ + NADH -> 8-methyl-decanoyl-ACP + NAD+ | cytoplasm | 1.3.1.9 | Y1W_RS0122255 | -
8-methyl-decanoyl-ACPmalonyl-[acyl-carrier-protein] C-acyltransferase (decarboxylating) | 8-methyl-decanoyl-ACP + H+ + Malonyl-[acyl-carrier protein] -> 10-methyl-3-oxo-dodecanoyl-ACP + acyl carrier protein + CO2 | cytoplasm | 2.3.1.41 | Y1W_RS0109875 and Y1W_RS0109895 | -
10-methyl-3-oxo-dodecanoyl-ACPNADP+ oxidoreductase | 10-methyl-3-oxo-dodecanoyl-ACP + H+ + NADPH <-> 10-methyl-3-hydroxy-dodecanoyl-ACP + NADP+ | cytoplasm | 1.1.1.100 | Y1W_RS0124205 or Y1W_RS0109885 or Y1W_RS0109465 or Y1W_RS0105145 | -
10-methyl-3-hydroxy-dodecanoyl-ACP hydro-lyase | 10-methyl-3-hydroxy-dodecanoyl-ACP -> 10-methyl-trans-dodec-2-enoyl-ACP + H2O | cytoplasm | 4.2.1.59 | - | -
10-methyl-trans-dodec-2-enoyl-ACPNAD+ oxidoreductase (A-specific) | 10-methyl-trans-dodec-2-enoyl-ACP + H+ + NADH -> 10-methyl-dodecanoyl-ACP + NAD+ | cytoplasm | 1.3.1.9 | Y1W_RS0122255 | -
4-methyl-pentanoyl-ACPmalonyl-[acyl-carrier-protein] C-acyltransferase (decarboxylating) | 4-methyl-pentanoyl-ACP + H+ + Malonyl-[acyl-carrier protein] -> 6-methyl-3-oxo-heptanoyl-ACP + acyl carrier protein + CO2 | cytoplasm | 2.3.1.41 | Y1W_RS0109875 and Y1W_RS0109895 | -
6-methyl-3-oxo-heptanoyl-ACPNADP+ oxidoreductase | 6-methyl-3-oxo-heptanoyl-ACP + H+ + NADPH <-> 6-methyl-3-hydroxy-heptanoyl-ACP + NADP+ | cytoplasm | 1.1.1.100 | Y1W_RS0124205 or Y1W_RS0109885 or Y1W_RS0109465 or Y1W_RS0105145 | -
3-oxoacyl-[acyl-carrier-protein] synthase (n-C6:0) | Butyryl-ACP (n-C4:0ACP) + H+ + Malonyl-[acyl-carrier protein] -> 3-Oxohexanoyl-[acyl-carrier protein] + acyl carrier protein + CO2 | cytoplasm | 2.3.1.41 | (Y1W_RS0109895 and Y1W_RS0109875) or Y1W_RS0113410 | -
3-oxoacyl-[acyl-carrier-protein] reductase (n-C6:0) | 3-Oxohexanoyl-[acyl-carrier protein] + H+ + NADPH <-> (R)-3-Hydroxyhexanoyl-[acyl-carrier protein] + NADP+ | cytoplasm | 1.1.1.100 | Y1W_RS0109885 or Y1W_RS0124205 or Y1W_RS0109465 or Y1W_RS0105145 | -
3-hydroxyacyl-[acyl-carrier-protein] dehydratase (n-C6:0) | (R)-3-Hydroxyhexanoyl-[acyl-carrier protein] -> H2O + trans-Hex-2-enoyl-[acyl-carrier protein] | cytoplasm | 4.2.1.59 | - | -
enoyl-[acyl-carrier-protein] reductase (NADH) (n-C6:0) | H+ + NADH + trans-Hex-2-enoyl-[acyl-carrier protein] -> Hexanoyl-ACP (n-C6:0ACP) + NAD+ | cytoplasm | 1.3.1.9 | Y1W_RS0122255 | -
3-oxoacyl-[acyl-carrier-protein] synthase (n-C8:0) | H+ + Hexanoyl-ACP (n-C6:0ACP) + Malonyl-[acyl-carrier protein] -> 3-Oxooctanoyl-[acyl-carrier protein] + acyl carrier protein + CO2 | cytoplasm | 2.3.1.41 | (Y1W_RS0109895 and Y1W_RS0109875) or Y1W_RS0113410 | -
3-oxoacyl-[acyl-carrier-protein] reductase (n-C8:0) | 3-Oxooctanoyl-[acyl-carrier protein] + H+ + NADPH <-> (R)-3-Hydroxyoctanoyl-[acyl-carrier protein] + NADP+ | cytoplasm | 1.1.1.100 | Y1W_RS0109885 or Y1W_RS0124205 or Y1W_RS0109465 or Y1W_RS0105145 | -
3-hydroxyacyl-[acyl-carrier-protein] dehydratase (n-C8:0) | (R)-3-Hydroxyoctanoyl-[acyl-carrier protein] -> H2O + trans-Oct-2-enoyl-[acyl-carrier protein] | cytoplasm | 4.2.1.59 | - | -
enoyl-[acyl-carrier-protein] reductase (NADH) (n-C8:0) | H+ + NADH + trans-Oct-2-enoyl-[acyl-carrier protein] -> NAD+ + Octanoyl-ACP (n-C8:0ACP) | cytoplasm | 1.3.1.9 | Y1W_RS0122255 | -
6-methyl-heptanoyl-ACPmalonyl-[acyl-carrier-protein] C-acyltransferase (decarboxylating) | 6-methyl-heptanoyl-ACP + H+ + Malonyl-[acyl-carrier protein] -> 8-methyl-3-oxo-nonanoyl-ACP + acyl carrier protein + CO2 | cytoplasm | 2.3.1.41 | Y1W_RS0109875 and Y1W_RS0109895 | -
8-methyl-3-oxo-nonanoyl-ACPNADP+ oxidoreductase | 8-methyl-3-oxo-nonanoyl-ACP + H+ + NADPH <-> 8-methyl-3-hydroxy-nonanoyl-ACP + NADP+ | cytoplasm | 1.1.1.100 | Y1W_RS0109885 or Y1W_RS0124205 or Y1W_RS0105145 or Y1W_RS0109465 | -
8-methyl-nonanoyl-ACPmalonyl-[acyl-carrier-protein] C-acyltransferase (decarboxylating) | 8-methyl-nonanoyl-ACP + H+ + Malonyl-[acyl-carrier protein] -> 10-methyl-3-oxo-undecanoyl-ACP + acyl carrier protein + CO2 | cytoplasm | 2.3.1.41 | Y1W_RS0109895 and Y1W_RS0109875 | -
10-methyl-3-oxo-undecanoyl-ACPNADP+ oxidoreductase | 10-methyl-3-oxo-undecanoyl-ACP + H+ + NADPH <-> 10-methyl-3-hydroxy-undecanoyl-ACP + NADP+ | cytoplasm | 1.1.1.100 | Y1W_RS0109885 or Y1W_RS0124205 or Y1W_RS0109465 or Y1W_RS0105145 | -
beta-ketoacyl-ACP synthase | Acetyl-ACP + H+ + Malonyl-[acyl-carrier protein] -> acyl carrier protein + Acetoacetyl-ACP + CO2 | cytoplasm | 2.3.1.41 | (Y1W_RS0109895 and Y1W_RS0109875) or Y1W_RS0113410 | -
3-oxoacyl-[acyl-carrier-protein] reductase (n-C4:0) | Acetoacetyl-ACP + H+ + NADPH <-> (3R)-3-Hydroxyacyl-[acyl-carrier protein] + NADP+ | cytoplasm | 1.1.1.100 | Y1W_RS0109465 or Y1W_RS0105145 or Y1W_RS0109885 or Y1W_RS0124205 | -
3-hydroxyacyl-[acyl-carrier-protein] dehydratase (n-C4:0) | (3R)-3-Hydroxyacyl-[acyl-carrier protein] -> But-2-enoyl-[acyl-carrier protein] + H2O | cytoplasm | 4.2.1.59 | - | -
enoyl-[acyl-carrier-protein] reductase (NADH) (n-C4:0) | But-2-enoyl-[acyl-carrier protein] + H+ + NADH -> Butyryl-ACP (n-C4:0ACP) + NAD+ | cytoplasm | 1.3.1.9 | Y1W_RS0122255 | -
12-methyl-trans-tridec-2-enoyl-ACPNAD+ oxidoreductase (A-specific) | 12-methyl-trans-tridec-2-enoyl-ACP + H+ + NADH -> 12-methyl-tridecanoyl-ACP + NAD+ | cytoplasm | 1.3.1.9 | Y1W_RS0122255 | -
14-methyl-trans-pentadec-2-enoyl-ACPNAD+ oxidoreductase (A-specific) | 14-methyl-trans-pentadec-2-enoyl-ACP + H+ + NADH -> 14-methyl-pentadecanoyl-ACP + NAD+ | cytoplasm | 1.3.1.9 | Y1W_RS0122255 | -
enoyl-[acyl-carrier-protein] reductase (NADH) (n-C16:0) | H+ + NADH + trans-Hexadec-2-enoyl-[acyl-carrier protein] -> NAD+ + Palmitoyl-ACP (n-C16:0ACP) | cytoplasm | 1.3.1.9 | Y1W_RS0122255 | -
4-methyl-trans-pent-2-enoyl-ACPNAD+ oxidoreductase (A-specific) | 4-methyl-trans-pent-2-enoyl-ACP + H+ + NADH -> 4-methyl-pentanoyl-ACP + NAD+ | cytoplasm | 1.3.1.9 | Y1W_RS0122255 | -
6-methyl-trans-hept-2-enoyl-ACPNAD+ oxidoreductase (A-specific) | 6-methyl-trans-hept-2-enoyl-ACP + H+ + NADH -> 6-methyl-heptanoyl-ACP + NAD+ | cytoplasm | 1.3.1.9 | Y1W_RS0122255 | -
8-methyl-trans-non-2-enoyl-ACPNAD+ oxidoreductase (A-specific) | 8-methyl-trans-non-2-enoyl-ACP + H+ + NADH -> 8-methyl-nonanoyl-ACP + NAD+ | cytoplasm | 1.3.1.9 | Y1W_RS0122255 | -
3-hydroxyacyl-CoA dehydratase (3-hydroxyisobutyryl-CoA) | 2-Methylprop-2-enoyl-CoA + H2O -> (S)-3-Hydroxyisobutyryl-CoA | cytoplasm | 4.2.1.17 | Y1W_RS0113360 or Y1W_RS0118270 | -
2-Methylprop-2-enoyl-CoA (2-Methylbut-2-enoyl-CoA) | 2-methylcrotonoyl-CoA(4-) + H2O <-> (2S,3S)-3-hydroxy-2-methylbutanoyl-CoA(4-) | cytoplasm | 4.2.1.17 | Y1W_RS0118270 or Y1W_RS0113360 | -
3-hydroxyacyl-CoA dehydrogenase (2-Methylacetoacetyl-CoA) | (2S,3S)-3-hydroxy-2-methylbutanoyl-CoA(4-) + NAD+ <-> 2-methylacetoacetyl-CoA(4-) + H+ + NADH | cytoplasm | 1.1.1.35 | (unknown gene and (WP_071526697.1 or Y1W_RS0113360 or Y1W_RS0106320 or Y1W_RS0118270)) or Y1W_RS0118270 or Y1W_RS0106320 or WP_071526697.1 or Y1W_RS0113360 | -
Fatty-Acid- Coenzyme A Ligase (Tetradecanoate) | ATP + CoA + tetradecanoate (n-C14:0) -> AMP + Diphosphate + Tetradecanoyl-CoA (n-C14:0CoA) | cytoplasm | 6.2.1.3 | WP_016946455.1 or WP_004224123.1 or Y1W_RS0106630 | -
acyl-CoA dehydrogenase (tetradecanoyl-CoA) | FAD + Tetradecanoyl-CoA (n-C14:0CoA) <-> FADH2 + trans-Tetradec-2-enoyl-CoA | cytoplasm | 1.3.3.6, 1.3.8.7, 1.3.8.8 | Y1W_RS0108720 or WP_016946553.1 or Y1W_RS0108730 | -
3-hydroxyacyl-CoA dehydratase (3-hydroxytetradecanoyl-CoA) | (S)-3-Hydroxytetradecanoyl-CoA <-> H2O + trans-Tetradec-2-enoyl-CoA | cytoplasm | 4.2.1.17 | Y1W_RS0118270 or Y1W_RS0113360 | -
C160 Fatty Acid Activation | ATP + CoA + Hexadecanoate (n-C16:0) -> AMP + Palmitoyl-CoA (n-C16:0CoA) + Diphosphate | cytoplasm | 6.2.1.3 | Y1W_RS0106630 or WP_004224123.1 or WP_016946455.1 | -
acyl-CoA dehydrogenase (hexadecanoyl-CoA) | FAD + Palmitoyl-CoA (n-C16:0CoA) <-> FADH2 + trans-Hexadec-2-enoyl-CoA | cytoplasm | 1.3.3.6, 1.3.8.7, 1.3.8.8 | Y1W_RS0108720 or WP_016946553.1 or Y1W_RS0108730 | -
3-hydroxyacyl-CoA dehydratase (3-hydroxyhexadecanoyl-CoA) | (S)-3-Hydroxyhexadecanoyl-CoA <-> H2O + trans-Hexadec-2-enoyl-CoA | cytoplasm | 4.2.1.17 | Y1W_RS0113360 or Y1W_RS0118270 | -
Fatty-Acid- Coenzyme A Ligase (Hexadecenoate) | ATP + CoA + Hexadecenoate (n-C16:1) <-> AMP + Hexadecenoyl-CoA (n-C16:1CoA) + Diphosphate | cytoplasm | - | Y1W_RS0106630 or WP_004224123.1 or WP_016946455.1 | -
C180 Fatty Acid Activation | ATP + CoA + octadecanoate (n-C18:0) -> AMP + Diphosphate + Stearoyl-CoA (n-C18:0CoA) | cytoplasm | 6.2.1.3 | Y1W_RS0106630 or WP_004224123.1 or WP_016946455.1 | -
C181 Fatty Acid Activation | ATP + CoA + octadecenoate (n-C18:1) -> AMP + Octadecenoyl-CoA (n-C18:1CoA) + Diphosphate | cytoplasm | 6.2.1.3 | Y1W_RS0106630 or WP_004224123.1 or WP_016946455.1 | -
fatty-acid--CoA ligase (ANTEISO15) | ATP + CoA + Fatty acid (Anteiso-C15:0) <-> fa4coa,Anteiso-C15:0 CoA Anteisopentadecanoyl-CoA + AMP + Diphosphate | cytoplasm | 6.2.1.3 | WP_016946455.1 or WP_004224123.1 or Y1W_RS0106630 | -
fatty-acid--CoA ligase (ANTEISO17) | ATP + CoA + Fatty acid (Anteiso-C17:0) <-> fa12coa,Anteiso-C17:0 CoA Anteisoheptadecanoyl-CoA + AMP + Diphosphate | cytoplasm | 6.2.1.3 | Y1W_RS0106630 or WP_004224123.1 or WP_016946455.1 | -
fatty-acid--CoA ligase (ISO14) | ATP + CoA + Fatty acid (Iso-C14:0) <-> AMP + fa1coa,Iso-C14:0 CoA Isotetradecanoyl-CoA + Diphosphate | cytoplasm | 6.2.1.3 | WP_004224123.1 or Y1W_RS0106630 or WP_016946455.1 | -
fatty-acid--CoA ligase (ISO15) | ATP + CoA + Fatty acid (Iso-C15:0) <-> AMP + fa3coa,Iso-C15:0 CoA Isopentadecanoyl-CoA + Diphosphate | cytoplasm | 6.2.1.3 | WP_016946455.1 or WP_004224123.1 or Y1W_RS0106630 | -
fatty-acid--CoA ligase (ISO16) | ATP + CoA + Fatty acid (iso-C16:0) <-> AMP + fa6coa,Iso-C16:0 CoA Isohexadecanoyl-CoA + Diphosphate | cytoplasm | 6.2.1.3 | WP_016946455.1 or WP_004224123.1 or Y1W_RS0106630 | -
fatty-acid--CoA ligase (ISO17) | ATP + CoA + Fatty acid (Iso-C17:0) <-> AMP + fa11coa, Iso-C17:0 CoA Isoheptadecanoyl-CoA + Diphosphate | cytoplasm | 6.2.1.3 | WP_004224123.1 or Y1W_RS0106630 or WP_016946455.1 | -
3-hydroxyacyl-CoA dehydrogenase (acetoacetyl-CoA) | Acetoacetyl-CoA + H+ + NADH <-> (S)-3-hydroxybutanoyl-CoA(4-) + NAD+ | cytoplasm | 1.1.1.35 | (unknown gene and (WP_071526697.1 or Y1W_RS0113360 or Y1W_RS0106320 or Y1W_RS0118270)) or Y1W_RS0113360 or WP_071526697.1 or Y1W_RS0118270 or Y1W_RS0106320 | -
3-hydroxyacyl-CoA dehydratase (3-hydroxybutanoyl-CoA) | (S)-3-hydroxybutanoyl-CoA(4-) <-> crotonoyl-CoA(4-) + H2O | cytoplasm | 4.2.1.17 | Y1W_RS0113360 or Y1W_RS0118270 | -
3-hydroxyacyl-CoA dehydrogenase (3-oxohexanoyl-CoA) | 3-Oxohexanoyl-CoA + H+ + NADH <-> (S)-3-Hydroxyhexanoyl-CoA + NAD+ | cytoplasm | 1.1.1.35 | ((Y1W_RS0113360 or WP_071526697.1 or Y1W_RS0106320 or Y1W_RS0118270) and unknown gene) or Y1W_RS0118270 or Y1W_RS0106320 or Y1W_RS0113360 or WP_071526697.1 | -
3-hydroxyacyl-CoA dehydrogenase (3-oxooctanoyl-CoA) | 3-Oxooctanoyl-CoA + H+ + NADH <-> (S)-3-Hydroxyoctanoyl-CoA + NAD+ | cytoplasm | 1.1.1.35 | ((Y1W_RS0118270 or Y1W_RS0106320 or WP_071526697.1 or Y1W_RS0113360) and unknown gene) or Y1W_RS0106320 or Y1W_RS0118270 or WP_071526697.1 or Y1W_RS0113360 | -
3-hydroxyacyl-CoA dehydrogenase (3-oxodecanoyl-CoA) | 3-Oxodecanoyl-CoA + H+ + NADH <-> (S)-3-Hydroxydecanoyl-CoA + NAD+ | cytoplasm | 1.1.1.35 | (unknown gene and (Y1W_RS0118270 or Y1W_RS0106320 or Y1W_RS0113360 or WP_071526697.1)) or Y1W_RS0106320 or Y1W_RS0118270 or Y1W_RS0113360 or WP_071526697.1 | -
3-hydroxyacyl-CoA dehydrogenase (3-oxododecanoyl-CoA) | 3-Oxododecanoyl-CoA + H+ + NADH <-> (S)-3-Hydroxydodecanoyl-CoA + NAD+ | cytoplasm | 1.1.1.35 | ((Y1W_RS0118270 or Y1W_RS0106320 or WP_071526697.1 or Y1W_RS0113360) and unknown gene) or Y1W_RS0118270 or Y1W_RS0106320 or Y1W_RS0113360 or WP_071526697.1 | -
3-hydroxyacyl-CoA dehydrogenase (3-oxotetradecanoyl-CoA) | 3-Oxotetradecanoyl-CoA + H+ + NADH <-> (S)-3-Hydroxytetradecanoyl-CoA + NAD+ | cytoplasm | 1.1.1.35 | ((Y1W_RS0113360 or WP_071526697.1 or Y1W_RS0118270 or Y1W_RS0106320) and unknown gene) or Y1W_RS0118270 or Y1W_RS0106320 or WP_071526697.1 or Y1W_RS0113360 | -
3-hydroxyacyl-CoA dehydrogenase (3-oxohexadecanoyl-CoA) | 3-oxopalmitoyl-CoA(4-) + H+ + NADH <-> (S)-3-Hydroxyhexadecanoyl-CoA + NAD+ | cytoplasm | 1.1.1.35 | ((Y1W_RS0106320 or Y1W_RS0118270 or WP_071526697.1 or Y1W_RS0113360) and unknown gene) or Y1W_RS0106320 or Y1W_RS0118270 or WP_071526697.1 or Y1W_RS0113360 | -
3-hydroxyadipyl-CoA dehydrogenase (NADH) | (3S)-3-Hydroxyadipyl-CoA + NAD+ -> H+ + NADH + 3-Oxoadipyl-CoA | cytoplasm | 1.1.1.35 | ((WP_071526697.1 or Y1W_RS0113360 or Y1W_RS0118270 or Y1W_RS0106320) and unknown gene) or WP_071526697.1 or Y1W_RS0113360 or Y1W_RS0106320 or Y1W_RS0118270 | -
Palmitoyl Coenzyme A Hydrolase | docosanoylcoa + H2O <-> CoA + Behenic acid + H+ | cytoplasm | - | Y1W_RS0114015 or WP_016946904.1 | -
Palmitoyl Coenzyme A Hydrolase | H2O + tetracosanoyl-CoA (n-C24:0CoA) <-> CoA + H+ + lignocerate | cytoplasm | 3.1.2.2 | Y1W_RS0114015 or WP_016946904.1 | -
RE3237 | H2O + nervonyl coenzyme A <-> CoA + H+ + nervonate | cytoplasm | - | Y1W_RS0114015 or WP_016946904.1 | -
RE3238 | 11-cis-eicosenoyl-CoA + H2O <-> Eicosenoic acid + CoA + H+ | cytoplasm | - | WP_016946904.1 or Y1W_RS0114015 | -
RE3239 | cis-13-docosenoyl-CoA + H2O <-> CoA + docosenoic acid (C22:1) + H+ | cytoplasm | - | WP_016946904.1 or Y1W_RS0114015 | -